Published model STM_v1_0: Tyrosine, Tryptophan, and Phenylalanine Metabolism
Organism: Salmonella enterica subsp. enterica serovar Typhimurium str. LT2
21 reactions and 25 genes.
The model file names no subsystems; reactions are grouped by the subsystem or pathway that their identifiers have in BiGG, VMH, KEGG or MetaCyc, so a group may be only a fragment of its pathway.

1. 3 deoxy D arabino heptulosonate 7 phosphate synthetase, EC 2.5.1.54
   D-Erythrose-4-phosphate + H2O + Phosphoenolpyruvate => 2-Dehydro-3-deoxy-D-arabino-heptonate-7-phosphate + Phosphate  (cytosol)
   Genes: aroF [STM2670] or aroG [STM0760] or aroH [STM1347]

2. 3 dehydroquinate synthase, EC 4.2.3.4
   2-Dehydro-3-deoxy-D-arabino-heptonate-7-phosphate => 3-Dehydroquinate + Phosphate  (cytosol)
   Genes: aroB [STM3486]

3. 3 dehydroquinate dehydratase irreversible, EC 4.2.1.10
   3-Dehydroquinate => 3-Dehydroshikimate + H2O  (cytosol)
   Genes: aroD [STM1358]

4. shikimate dehydrogenase, EC 1.1.1.25, 1.1.1.282
   3-Dehydroshikimate + H + Nicotinamide-adenine-dinucleotide-phosphate--reduced <=> Nicotinamide-adenine-dinucleotide-phosphate + Shikimate  (cytosol)
   Genes: ydiB [STM1359] or aroE [STM3401] or STM3859

5. shikimate kinase, EC 2.7.1.71
   ATP + Shikimate => ADP + H + Shikimate-5-phosphate  (cytosol)
   Genes: aroK [STM3487] or aroL [STM0388]

6. 3 phosphoshikimate 1 carboxyvinyltransferase, EC 2.5.1.19
   Phosphoenolpyruvate + Shikimate-5-phosphate <=> 5-O-1-Carboxyvinyl-3-phosphoshikimate + Phosphate  (cytosol)
   Genes: aroA [STM0978]

7. chorismate synthase, EC 4.2.3.5
   5-O-1-Carboxyvinyl-3-phosphoshikimate => chorismate + Phosphate  (cytosol)
   Genes: aroC [STM2384]

8. anthranilate synthase, EC 4.1.3.27
   chorismate + L-Glutamine => Anthranilate + L-Glutamate + H + Pyruvate  (cytosol)
   Genes: trpD [STM1724] and trpE [STM1723]

9. anthranilate phosphoribosyltransferase, EC 2.4.2.18
   Anthranilate + 5-Phospho-alpha-D-ribose-1-diphosphate => Diphosphate + N-5-Phospho-D-ribosyl-anthranilate  (cytosol)
   Genes: trpD [STM1724]

10. phosphoribosylanthranilate isomerase irreversible, EC 5.3.1.24
   N-5-Phospho-D-ribosyl-anthranilate => 1-2-Carboxyphenylamino-1-deoxy-D-ribulose-5-phosphate  (cytosol)
   Genes: trpC [STM1725]

11. indole 3 glycerol phosphate synthase, EC 4.1.1.48
   1-2-Carboxyphenylamino-1-deoxy-D-ribulose-5-phosphate + H => C--3-Indolyl-glycerol-3-phosphate + CO2 + H2O  (cytosol)
   Genes: trpC [STM1725]

12. tryptophan synthase indoleglycerol phosphate, EC 4.2.1.20
   C--3-Indolyl-glycerol-3-phosphate + L-Serine => Glyceraldehyde-3-phosphate + H2O + L-Tryptophan  (cytosol)
   Genes: trpA [STM1727] and trpB [STM1726]

13. tryptophan synthase indoleglycerol phosphate, EC 4.1.2.8, 4.2.1.20
   C--3-Indolyl-glycerol-3-phosphate => Glyceraldehyde-3-phosphate + Indole  (cytosol)
   Genes: trpA [STM1727] and trpB [STM1726]

14. tryptophan synthase indole, EC 4.2.1.122, 4.2.1.20
   Indole + L-Serine => H2O + L-Tryptophan  (cytosol)
   Genes: trpA [STM1727] and trpB [STM1726]

15. acetyl CoAanthranilate acetyltransferase
   Acetyl-CoA + Anthranilate => N-Acetylanthranilate + Coenzyme-A  (cytosol)
   Genes: nhoA [STM1582]

16. phenylalanine transaminase, EC 2.6.1.1, 2.6.1.5, 2.6.1.57
   2-Oxoglutarate + L-Phenylalanine <=> L-Glutamate + Phenylpyruvate  (cytosol)
   Genes: ilvE [STM3903] or aspC [STM0998] or tyrB [STM4248]

17. tyrosine transaminase, EC 2.6.1.1, 2.6.1.5, 2.6.1.57
   2-Oxoglutarate + L-Tyrosine <=> 3-4-Hydroxyphenyl-pyruvate + L-Glutamate  (cytosol)
   Genes: tyrB [STM4248] or aspC [STM0998]

18. chorismate mutase, EC 5.4.99.5
   chorismate => Prephenate  (cytosol)
   Genes: pheA [STM2667] or tyrA [STM2669] or STM1269

19. prephenate dehydrogenase, EC 1.3.1.12
   Nicotinamide-adenine-dinucleotide + Prephenate => 3-4-Hydroxyphenyl-pyruvate + CO2 + Nicotinamide-adenine-dinucleotide--reduced  (cytosol)
   Genes: tyrA [STM2669]

20. prephenate dehydratase, EC 4.2.1.51, 4.2.1.91
   H + Prephenate => CO2 + H2O + Phenylpyruvate  (cytosol)
   Genes: pheA [STM2667]

21. phospho L tyrosine phosphatase periplasmic
   H2O + Phosphotyrosine => Phosphate + L-Tyrosine  (periplasm)
   Genes: aphA [STM4249]